One subsystem of humanGEM (SysBioChalmers/EnzymeConstrained_humanModels), a genome-scale metabolic model of Homo sapiens: 20 reactions and 57 genes.

1. HMR_4537, EC 1.14.16.4
   O2 + tetrahydrobiopterin + tryptophan => 4alpha-hydroxytetrahydrobiopterin + 5-hydroxy-L-tryptophan  (cytosol)
   Genes: TPH1 or TPH2

2. HMR_4545, EC 4.1.1.28
   5-hydroxy-L-tryptophan + H+ => CO2 + serotonin  (cytosol)
   Genes: DDC
   Evidence: PMID 11513473

3. HMR_4546, EC 2.3.1.87
   acetyl-CoA + serotonin => CoA + H+ + N-acetyl-serotonin  (cytosol)
   Genes: AANAT

4. HMR_4547, EC 2.1.1.4
   N-acetyl-serotonin + SAM => H+ + melatonin + SAH  (cytosol)
   Genes: ENSG00000196433

5. HMR_4548, EC 1.14.14.1
   6-hydroxymelatonin + H+ <=> hydroxide + melatonin  (cytosol)
   Genes: CYP1B1 or CYP1A1 or CYP1A2
   Evidence: PMID 12044950

6. HMR_4552
   hydroxide + melatonin <=> melatonin radical  (cytosol)
   Evidence: PMID 12044950

7. HMR_4553
   cyclic-3-hydroxymelatonin + H2O <=> hydroxide + melatonin radical  (cytosol)
   Evidence: PMID 12044950

8. HMR_4550, EC 1.13.11.52
   melatonin + O2 => formyl-N-acetyl-5-methoxykynurenamine  (cytosol)
   Genes: IDO1 or IDO2
   Evidence: PMID 12044950

9. HMR_4551
   formyl-N-acetyl-5-methoxykynurenamine + 2 H+ + H2O2 => formate + H2O + N-acetyl-5-methoxykynuramine  (cytosol)
   Evidence: PMID 12044950

10. HMR_4554
   6-hydroxy-1,2,3,4-tetrahydro-beta-carboline + H2O <=> formaldehyde + serotonin  (cytosol)
   Evidence: PMID 8891913

11. HMR_4555, EC 2.1.1.49
   SAM + serotonin => H+ + N-methylserotonin + SAH  (cytosol)
   Genes: INMT

12. HMR_4556, EC 2.1.1.49
   N-methylserotonin + SAM <=> bufotenine + 2 H+ + SAH  (cytosol)
   Genes: INMT

13. HMR_4557, EC 1.13.11.52
   O2 + serotonin => formyl-5-hydroxykynurenamine  (cytosol)
   Genes: IDO1 or IDO2

14. HMR_4558, EC 1.4.3.4
   H2O + O2 + serotonin => 5-hydroxyindoleacetaldehyde + H+ + H2O2 + NH3  (cytosol)
   Genes: MAOB or MAOA

15. HMR_4559, EC 1.2.1.3
   5-hydroxyindoleacetaldehyde + H2O + NAD+ => 5-hydroxyindoleacetate + 2 H+ + NADH  (cytosol)
   Genes: ALDH3A2 or ALDH2 or ALDH1B1 or ALDH9A1 or ALDH7A1
   Evidence: PMID 8155713, 8605195

16. HMR_4564, EC 2.1.1.4
   5-hydroxyindoleacetate + SAM => 5-methoxyindoleacetate + H+ + SAH  (cytosol)
   Genes: ENSG00000196433

17. HMR_4560, EC 1.2.3.1
   5-hydroxyindoleacetaldehyde + H2O + O2 => 5-hydroxyindoleacetate + H+ + H2O2  (cytosol)
   Genes: AOX1
   Evidence: PMID 11569919, 16143537

18. HMR_4561, EC 1.1.1.1
   5-hydroxyindoleacetaldehyde + H+ + NADPH <=> 5-hydroxytryptophol + NADP+  (cytosol)
   Genes: ADHFE1 or ADH6 or ADH1A or ADH7 or ADH1B or ADH5 or ADH4 or ADH1C
   Evidence: PMID 10336614

19. HMR_4563, EC 2.1.1.6
   5-hydroxytryptophol + SAM => 5-methoxytryptophol + H+ + SAH  (cytosol)
   Genes: COMT or LRRC51 or TOMT
   Evidence: PMID 7743212, 11821057

20. HMR_4549, EC 2.8.2.-
   6-hydroxymelatonin-sulfate + 2 H+ <=> 6-hydroxymelatonin + sulfite  (cytosol)
   Genes: NDST1 or UST or CHST10 or CHST8 or SULT4A1 or CHST5 or HS6ST1 or NDST4 or CHST4 or CHST7 or HS2ST1 or CHST9 or GAL3ST2 or NDST3 or NDST2 or HS6ST2 or SULT1B1 or CHST2 or GAL3ST3 or CHST6 or HS6ST3 or GAL3ST4 or SULT1C4 or SULT1C2 or SULT1A3 or ENSG00000272916 or ENSG00000276126

Genes: TPH1, TPH2, DDC, AANAT, ENSG00000196433, CYP1B1, CYP1A1, CYP1A2, NDST1, UST, CHST10, CHST8, SULT4A1, CHST5, HS6ST1, NDST4, CHST4, CHST7, HS2ST1, CHST9, GAL3ST2, NDST3, NDST2, HS6ST2, SULT1B1, CHST2, GAL3ST3, CHST6, HS6ST3, GAL3ST4, SULT1C4, SULT1C2, SULT1A3, ENSG00000272916, ENSG00000276126, IDO1, IDO2, INMT, MAOB, MAOA, ALDH3A2, ALDH2, ALDH1B1, ALDH9A1, ALDH7A1, AOX1, ADHFE1, ADH6, ADH1A, ADH7, ADH1B, ADH5, ADH4, ADH1C, COMT, LRRC51, TOMT

Subsystem: Serotonin and melatonin biosynthesis